A KEGG organism pathway
Organism: Leclercia sp. Colony189 (Prokaryotes > Bacteria > Enterobacteria > Leclercia)
Derived from the reference map by orthology, which does not show that the pathway is active here.

## Interactions and regulation (reference wiring, genes placed by orthology)
  cheA activates cheY, cheB and GNG29_15740 [cheV] by phosphorylation.
  cheB activates and inhibits tap/GNG29_02445 [tsr]/GNG29_11420 [tar] and GNG29_11370 [aer] by demethylation.
  GNG29_11370 [aer] activates the complex of cheW + cheA.
  tap/GNG29_02445 [tsr]/GNG29_11420 [tar] activates the complex of cheW + cheA.
  cheY acts indirectly on the complex of fliN + fliM + fliG.
  The complex of fliN + fliM + fliG acts indirectly on the complex of motA + motB.
  cheR activates and inhibits tap/GNG29_02445 [tsr]/GNG29_11420 [tar] and GNG29_11370 [aer] by methylation.
  cheZ inhibits cheY by dephosphorylation.
  fliN inhibits cheY by dephosphorylation.
  Maltose activates malE.
  malE activates GNG29_11420 [tar].
  GNG29_11420 [tar] activates the complex of cheW + cheA.
  D-Ribose activates rbsB/GNG29_01430 [rbsB].
  D-Galactose activates mglB.
  Dipeptide activates GNG29_00850 [dppA]/GNG29_11455 [dppA]/GNG29_11595 [dppA].
  GNG29_00850 [dppA]/GNG29_11455 [dppA]/GNG29_11595 [dppA] activates tap.
  tap activates the complex of cheW + cheA.
  Serine activates GNG29_02445 [tsr].
  GNG29_02445 [tsr] activates the complex of cheW + cheA.
  L-Aspartate activates GNG29_11420 [tar].

## Genes
  cheR (GNG29_14185): protein-glutamate O-methyltransferase CheR [K00575; EC 2.1.1.80]
  fliG (GNG29_14505): flagellar motor switch protein FliG [K02410]
  fliM (GNG29_14535): flagellar motor switch protein FliM [K02416]
  fliN (GNG29_14540): flagellar motor switch protein FliN [K02417]
  motA (GNG29_14240): flagellar motor stator protein MotA [K02556]
  motB (GNG29_14235): flagellar motor protein MotB [K02557]
  cheA (GNG29_14230): chemotaxis protein CheA [K03407; EC 2.7.13.3]
  cheW (GNG29_14225): purine-binding chemotaxis protein CheW [K03408]
  cheB (GNG29_14180): chemotaxis-specific protein-glutamate methyltransferase CheB [K03412; EC 3.1.1.61, 3.5.1.44]
  cheY (GNG29_14175): two-component system, chemotaxis family, chemotaxis protein CheY [K03413]
  cheZ (GNG29_14170): chemotaxis protein CheZ [K03414]
  GNG29_15740: response regulator [K03415]
  GNG29_11370: PAS domain S-box protein [K03776]
  GNG29_02445: HAMP domain-containing protein [K05874]
  GNG29_11420: HAMP domain-containing protein [K05875]
  tap (GNG29_14190): methyl-accepting chemotaxis protein IV, peptide sensor receptor [K05877]
  malE (GNG29_01145): maltose/maltodextrin ABC transporter substrate-binding protein MalE [K10108]
  GNG29_01430: substrate-binding domain-containing protein [K10439]
  rbsB (GNG29_22910): ribose ABC transporter substrate-binding protein RbsB [K10439]
  mglB (GNG29_15335): galactose/glucose ABC transporter substrate-binding protein MglB [K10540]
  GNG29_00850: ABC transporter substrate-binding protein [K12368]
  GNG29_11455: ABC transporter substrate-binding protein [K12368]
  GNG29_11595: ABC transporter substrate-binding protein [K12368]

Name of this pathway: Bacterial chemotaxis - Leclercia sp. Colony189
KEGG pathway ler02030
Class: Cellular Processes > Cell motility
